Organism: Bos taurus
Category: Metabolite Pathway / Metabolic
Propagated by homology from SMP0035741

Reactions:
1. NADH + Dihydroxyacetone phosphate + Hydrogen Ion => NAD + Glycerol 3-phosphate; enzyme: Glycerol-3-phosphate dehydrogenase [NAD(+)], cytoplasmic (GPD1)
2. Heneicosanoyl-CoA + Glycerol 3-phosphate => Coenzyme A + LPA(21:0/0:0); enzyme: Dihydroxyacetone phosphate acyltransferase (GNPAT)
3. Transport: LPA(21:0/0:0) [Mitochondrial Outer Membrane] => LPA(21:0/0:0) [Endoplasmic Reticulum Membrane]
4. LPA(21:0/0:0) + Isotetradecanoyl-CoA => Coenzyme A + PA(21:0/i-14:0); enzyme: 1-acyl-sn-glycerol-3-phosphate acyltransferase alpha (AGPAT1)
5. Water + PA(21:0/i-14:0) => DG(21:0/i-14:0/0:0) + Phosphate; enzyme: Lipin 1 (LPIN1)
6. Isopentadecanoyl-CoA + DG(21:0/i-14:0/0:0) => TG(21:0/i-14:0/i-15:0) + Coenzyme A; enzyme: Diacylglycerol O-acyltransferase 1 (DGAT1)

Linked pathways:
Glycolysis via Dihydroxyacetone phosphate

Proteins:
Glycerol-3-phosphate dehydrogenase [NAD(+)], cytoplasmic (GPD1, Q5EA88); Dihydroxyacetone phosphate acyltransferase (GNPAT, A4IF87); Lipin 1 (LPIN1, E1BPE8); Diacylglycerol O-acyltransferase 1 (DGAT1, Q8MK44); 1-acyl-sn-glycerol-3-phosphate acyltransferase alpha (AGPAT1, Q95JH2)

Metabolites:
Coenzyme A; DG(21:0/i-14:0/0:0); Dihydroxyacetone phosphate; Glycerol 3-phosphate; Heneicosanoyl-CoA; Hydrogen Ion; Isopentadecanoyl-CoA; Isotetradecanoyl-CoA; LPA(21:0/0:0); NAD; NADH; PA(21:0/i-14:0); Phosphate; TG(21:0/i-14:0/i-15:0); Water

Summary:
A triglyceride (TG, triacylglycerol, TAG, or triacylglyceride) is an ester derived from glycerol and three fatty acids. Triglycerides are the main constituents of body fat in humans and other animals, as well as vegetable fat. They are also present in the blood to enable the bidirectional transference of adipose fat and blood glucose from the liver, and are a major component of human skin oils (Wikipedia). De novo biosynthesis of triglycerides is also known as the phosphatidic acid pathway, and it is mainly associated with the liver and adipose tissue. All membrane-localized enzymes are coloured dark green in the image. First, dihydroxyacetone phosphate (or glycerone phosphate) from glycolysis is used by the cytosolic enzyme glycerol-3-phosphate dehydrogenase [NAD(+)] to synthesize sn-glycerol 3-phosphate. Second, the mitochondrial outer membrane enzyme glycerol-3-phosphate acyltransferase esterifies an acyl-group to the sn-1 position of sn-glycerol 3-phosphate to form 1-acyl-sn-glycerol 3-phosphate (lysophosphatidic acid or LPA). The next three steps are localized to the endoplasmic reticulum membrane. The enzyme 1-acyl-sn-glycerol-3-phosphate acyltransferase converts LPA into phosphatidic acid (1,2-diacyl-sn-glycerol 3-phosphate) by esterifying an acyl-group to the sn-2 position of the glycerol backbone. Next, magnesium-dependent phosphatidate phosphatase catalyzes the conversion of phosphatidic acid into diacylglycerol. Last, the enzyme diacylglycerol O-acyltransferase synthesizes triacylglycerol from diacylglycerol and a fatty acyl-CoA.

References:
PMID 8944226, PMID 16305752, PMID 11860120, PMID 19393038, PMID 11827942, PMID 12077321

Pathway: De Novo Triacylglycerol Biosynthesis TG(21:0/i-14:0/i-15:0) (SMP0109706, PW110749)